AGORA2 Lactobacillus paracasei M36: Propanoate metabolism
Organism: Lactobacillus paracasei M36
11 reactions and 22 genes.
Reactions are grouped by the subsystem they have in other AGORA2 strains.

1. 2-Hydroxybutyrate:NAD+ Oxidoreductase (2HBO), EC 1.1.1.27
   2-Hydroxybutyrate + NAD+ <=> 2-Oxobutanoate + H+ + NADH  (cytoplasm)
   Genes: LCAM36_RS10710 or LCAM36_RS07205 or WP_003563599.1 or LCAM36_RS02045 or WP_003662706.1 or LCAM36_RS01775
   Rhea 36374; KEGG R01000; MetaNetX MNXR94796

2. 2-Oxobutanoate formate lyase (OBTFL), EC 2.3.1.54
   2-Oxobutanoate + CoA => Formate + Propanoyl-CoA  (cytoplasm)
   Genes: LCAM36_RS06725
   MetaNetX MNXR3938

3. Propanoyl-CoA:acetyl-CoA C-acyltransferase (PPCOACAT)
   choloyl-CoA(4-) + Propanoyl-CoA <=> 3alpha,7alpha,12alpha-trihydroxy-24-oxo-5beta-cholestan-26-oyl-CoA(4-) + CoA  (cytoplasm)
   Genes: LCAM36_RS00375

4. Phosphate acetyltransferase (PTA2), EC 2.3.1.8
   phosphate + Propanoyl-CoA => CoA + Propanoyl phosphate  (cytoplasm)
   Genes: WP_003587532.1 or LCAM36_RS09040
   MetaNetX MNXR4501

5. Propionate kinase (PPAKr), EC 2.7.2.1
   ADP + Propanoyl phosphate <=> ATP + Propionate  (cytoplasm)
   Genes: WP_003588489.1 or LCAM36_RS03450 or WP_003583008.1 or LCAM36_RS13525
   MetaNetX MNXR4375

6. S 2 Methyl 3 oxopropanoyl CoA pyruvate carboxyltransferase (PYRCT)
   (S)-methylmalonyl-CoA(5-) + Pyruvate <=> Oxaloacetate + Propanoyl-CoA  (cytoplasm)
   Genes: LCAM36_RS0115090 or WP_003575122.1
   MetaNetX MNXR84576

7. Malonyl CoA pyruvate carboxytransferase (MALCOAPYRCT)
   Malonyl-CoA + Pyruvate <=> Acetyl-CoA + Oxaloacetate  (cytoplasm)
   Genes: WP_003575122.1 or LCAM36_RS0115090
   MetaNetX MNXR14578

8. Acetoacetyl Coenzyme A:Acetate Coa-Transferase (AACOAT), EC 6.2.1.16
   Acetoacetate + ATP + CoA => Acetoacetyl-CoA + AMP + Diphosphate  (cytoplasm)
   Genes: unknown gene and (LCAM36_RS02230 or WP_003588903.1)
   Rhea 16120; KEGG R01357; MetaNetX MNXR95136

9. ATP:branched-chain-fatty-acid 1-phosphotransferase (BFAPT)
   ATP + H+ + Isobutyrate, 2-Methylpropanoate <=> 2-Methylpropanoyl phosphate + ADP  (cytoplasm)
   Genes: WP_003562667.1

10. (S)-Methylmalonyl-CoA hydrolase (MMCOAH)
   H2O + (S)-methylmalonyl-CoA(5-) <=> Methylmalonate + CoA + H+  (cytoplasm)
   Genes: LCAM36_RS04275
   MetaNetX MNXR84987

11. 3-Oxopropanoate:NADP+ oxidoreductase (decarboxylating, CoA-acetylating) (MMSAD5)
   CoA + 3-oxopropanoate + NADP+ <=> H+ + Malonyl-CoA + NADPH  (cytoplasm)
   Genes: WP_003577304.1 or LCAM36_RS13880
   MetaNetX MNXR8994

Genes: LCAM36_RS10710, LCAM36_RS07205, WP_003563599.1, LCAM36_RS02045, WP_003662706.1, LCAM36_RS01775, LCAM36_RS02230, WP_003588903.1, WP_003562667.1, WP_003575122.1, LCAM36_RS0115090, LCAM36_RS04275, WP_003577304.1, LCAM36_RS13880, LCAM36_RS06725, WP_003588489.1, LCAM36_RS03450, WP_003583008.1, LCAM36_RS13525, LCAM36_RS00375, WP_003587532.1, LCAM36_RS09040